One subsystem of KBase model GCF_000013085.1, a genome-scale metabolic model of Rhodospirillum rubrum ATCC 11170: 14 reactions and 24 genes.
The model file names no subsystems; reactions are grouped by the subsystem or pathway that their identifiers have in BiGG, VMH, KEGG or MetaCyc, so a group may be only a fragment of its pathway.

- NAD + CoA + 3-Oxo-2-methylpropanoate <-> NADH + CO2 + Propionyl-CoA in the cytosol. 2-Methyl-3-oxopropanoate:NAD+ oxidoreductase (CoA-propanoylating) (EC 1.2.1.27), encoded by Rru_A2071 and Rru_A1542.
- H2O + Oxaloacetate + Propionyl-CoA -> CoA + H+ + 2-Methylcitrate in the cytosol. propanoyl-CoA:oxaloacetate C-propanoyltransferase (thioester-hydrolysing, 1-carboxyethyl-forming) (EC 2.3.3.5, 4.1.3.31), encoded by Rru_A2319.
- 2-Methylcitrate <-> H2O + cis-2-Methylaconitate in the cytosol. 2-Hydroxybutane-1,2,3-tricarboxylate hydro-lyase (EC 4.2.1.79), encoded by Rru_A2318.
- Methylisocitrate <-> H2O + cis-2-Methylaconitate in the cytosol. (2S,3R)-3-Hydroxybutane-1,2,3-tricarboxylate hydro-lyase (EC 4.2.1.99), encoded by Rru_A3511.
- CoA + 2-Oxobutyrate <-> Formate + Propionyl-CoA in the cytosol. propanoyl-CoA:formate C-propanoyltransferase (EC 2.3.1.-, 2.3.1.54), encoded by Rru_A0903 and Rru_A3000.
- Phosphate + Propionyl-CoA <-> CoA + Propionyl phosphate in the cytosol. propanoyl-CoA:phosphate propanoyltransferase (EC 2.3.1.-, 2.3.1.222, 2.3.1.8), encoded by Rru_A1378 and Rru_A2997 and Rru_A1468.
- ATP + Propionate <-> ADP + Propionyl phosphate in the cytosol. ATP:propanoate phosphotransferase (EC 2.7.2.1, 2.7.2.15), encoded by Rru_A0920 and Rru_A1467 and Rru_A2998 and Rru_A1379.
- ATP + CoA + Propionate <-> ADP + Phosphate + Propionyl-CoA in the cytosol. Propanoate:CoA ligase (ADP-forming) (EC 6.2.1.13), encoded by Rru_A3575 and Rru_A1046.
- H+ + D-methylmalonyl-CoA -> CO2 + Propionyl-CoA in the cytosol. (S)-methylmalonyl-CoA carboxy-lyase (propanoyl-CoA-forming) (EC 4.1.1.41, 4.1.1.94, 7.2.4.3), encoded by (Rru_A3673 and Rru_A1320) or Rru_A0051.
- Methylisocitrate <-> Pyruvate + Succinate in the cytosol. (2S,3R)-3-hydroxybutane-1,2,3-tricarboxylate pyruvate-lyase (succinate-forming) (EC 4.1.3.30), encoded by Rru_A2320.
- Glycerone-phosphate -> Phosphate + 2-Oxopropanal in the cytosol. glycerone-phosphate phosphate-lyase (methylglyoxal-forming) (EC 4.2.3.3), encoded by Rru_A2068.
- PPi + Propionyladenylate -> ATP + Propionate in the cytosol. ATP:propanoate adenylyltransferase (EC 6.2.1.1, 6.2.1.17), encoded by Rru_A3575 and Rru_A1046.
- CoA + Propionyladenylate -> AMP + H+ + Propionyl-CoA in the cytosol. Propionyladenylate:CoA propionyltransferase (EC 6.2.1.1, 6.2.1.17), encoded by Rru_A3575 and Rru_A1046.
- Acetate + Acetoacetyl-CoA <-> Acetyl-CoA + Acetoacetate in the cytosol. Acetoacetyl-CoA:acetate CoA-transferase (EC 2.8.3.-, 2.8.3.8), encoded by Rru_A1472 and Rru_A1383 and Rru_A1382.

Subsystem: Propanoate metabolism